One subsystem of JB_bin_11_pep (JianfengLiu1/Biohydrogen_GEMs_iMeta), a genome-scale metabolic model of an organism or community that the file does not name: 17 reactions and 14 genes.
The model file names no subsystems; reactions are grouped by the subsystem or pathway that their identifiers have in BiGG, VMH, KEGG or MetaCyc, so a group may be only a fragment of its pathway.

reaction | equation | compartment | EC | gene rule | PMID
Homoserine O trans acetylase | Acetyl-CoA + L-Homoserine → O Acetyl L homoserine + CoA | cytosol | 2.3.1.31 | JB_bin_11_GM000525 or JB_bin_11_GM002026 | -
O acetylhomoserine  thiol  lyase | O Acetyl L homoserine + Methanethiol → Acetate + H+ + L-Methionine | cytosol | 2.5.1.49 | JB_bin_11_GM000525 or JB_bin_11_GM002446 | -
Metb1 (rev) | O Acetyl L homoserine + L-Cysteine ⇌ Acetate + L-Cystathionine + H+ | cytosol | 2.5.1.48 | JB_bin_11_GM002720 | -
Cystathionine b-lyase | L-Cystathionine + H2O → L-Homocysteine + Ammonium + Pyruvate | cytosol | 4.4.1.8 | JB_bin_11_GM000736 or JB_bin_11_GM002867 | -
Homocysteine S-methyltransferase | S-Adenosyl-L-methionine + L-Homocysteine → S-Adenosyl-L-homocysteine + H+ + L-Methionine | cytosol | 2.1.1.10 | JB_bin_11_GM001678 | -
Methionine adenosyltransferase | ATP + H2O + L-Methionine → S-Adenosyl-L-methionine + Phosphate + Diphosphate | cytosol | 2.5.1.6 | JB_bin_11_GM001619 | -
Methionine oxidation (spontaneous) | Hydrogen peroxide + L-Methionine → H2O + L-Methionine Sulfoxide | cytosol | - | none (spontaneous) | -
L-methionine-S-oxide reductase | L-Methionine Sulfoxide + Reduced thioredoxin → H2O + L-Methionine + Oxidized thioredoxin | cytosol | 1.8.4.13, 1.8.4.14 | JB_bin_11_GM000348 or JB_bin_11_GM001134 or JB_bin_11_GM001280 or (JB_bin_11_GM001134 and JB_bin_11_GM001280) | -
Methionine oxidation 2 (spontaneous) | Hydrogen peroxide + L-Methionine → H2O + L-methionine-R-sulfoxide | cytosol | - | none (spontaneous) | -
L-methionine-R-sulfoxide reductase | L-methionine-R-sulfoxide + Reduced thioredoxin → H2O + L-Methionine + Oxidized thioredoxin | cytosol | 1.8.4.14 | JB_bin_11_GM000348 or JB_bin_11_GM001134 or JB_bin_11_GM001280 or (JB_bin_11_GM001134 and JB_bin_11_GM001280) | -
MS_1 | L-Homocysteine + 5 Methyltetrahydropteroyltri L glutamate C25H36N8O12 ⇌ Tetrahydropteroyltri L glutamate C24H34N8O12 + L-Methionine | cytosol | - | JB_bin_11_GM002381 | -
Methionine synthase | 5-Methyltetrahydrofolate + L-Homocysteine → H+ + L-Methionine + 5,6,7,8-Tetrahydrofolate | cytosol | 2.1.1.13 | JB_bin_11_GM001516 | -
O succinylhomoserine lyase  H2S | Hydrogen sulfide + O-Succinyl-L-homoserine ⇌ L-Homocysteine + Succinate + H+ | cytosol | 2.5.1.-, 2.5.1.48 | JB_bin_11_GM002720 | -
O-succinylhomoserine lyase (H2S) | Hydrogen sulfide + O-Succinyl-L-homoserine ⇌ H+ + L-Homocysteine + Succinate | cytosol | 2.5.1.-, 2.5.1.48 | JB_bin_11_GM000525 or JB_bin_11_GM002720 | -
O acetylhomoserine  thiol  lyase | O Acetyl L homoserine + Hydrogen sulfide → Acetate + H+ + L-Homocysteine | cytosol | 2.5.1.49 | JB_bin_11_GM000525 or JB_bin_11_GM001647 or JB_bin_11_GM002446 or JB_bin_11_GM002720 | -
Homoserine O-succinyltransferase | L-Homoserine + Succinyl-CoA → CoA + O-Succinyl-L-homoserine | cytosol | 2.3.1.46 | JB_bin_11_GM002026 | -
O-succinylhomoserine lyase (L-cysteine) | L-Cysteine + O-Succinyl-L-homoserine → L-Cystathionine + H+ + Succinate | cytosol | 2.5.1.48 | JB_bin_11_GM000525 or JB_bin_11_GM002446 or JB_bin_11_GM002720 | -

Genes: JB_bin_11_GM000525, JB_bin_11_GM002446, JB_bin_11_GM001647, JB_bin_11_GM002720, JB_bin_11_GM000736, JB_bin_11_GM002867, JB_bin_11_GM001678, JB_bin_11_GM002026, JB_bin_11_GM001619, JB_bin_11_GM001516, JB_bin_11_GM000348, JB_bin_11_GM001134, JB_bin_11_GM001280, JB_bin_11_GM002381

Subsystem: Methionine Metabolism